Pathway: Other glycan degradation - Streptococcus dysgalactiae subsp. equisimilis GGS_124
KEGG pathway sds00511
Organism: Streptococcus dysgalactiae subsp. equisimilis GGS_124 (Prokaryotes > Bacteria > Bacilli > Streptococcus)
Projected from a reference pathway through KEGG orthologs, so not all of it need apply to this organism.
Class: Metabolism > Glycan biosynthesis and metabolism

Genes
  lacZ (SDEG_1577): beta-galactosidase [K01190; EC 3.2.1.23]
  SDEG_1591: alpha-mannosidase [K01191; EC 3.2.1.24]
